MegaModel for ASV00004;seqs=6473178;samples=1764 from 2 members (ModelSEED/MicrobiomeNotebooks): Valine, leucine, and isoleucine metabolism
Organism: an organism or community that the file does not name
4 reactions and 3 genes.
The model file names no subsystems; reactions are grouped by the subsystem or pathway that their identifiers have in BiGG, VMH, KEGG or MetaCyc, so a group may be only a fragment of its pathway.

reaction | equation | compartment | EC | gene rule | PMID
ILETA: Isoleucine Transaminase | L-isoleucine + 2-Oxoglutarate <-> 3-methyl-2-oxopentanoate + L-glutamate | cytosol | 2.6.1.42 | C0L91_RS00710 | -
LEUTA: Leucine Transaminase | 2-Oxoglutarate + L-leucine <-> 4-methyl-2-oxopentanoate + L-glutamate | cytosol | 2.6.1.42, 2.6.1.6, 2.6.1.67 | C0L91_RS00710 | -
VALTA: Valine Transaminase | L-valine + 2-Oxoglutarate <-> 3-methyl-2-oxobutanoate + L-glutamate | cytosol | 2.6.1.42, 2.6.1.6 | C0L91_RS00710 | -
LPAMS: Lipoamide synthase | S-Acetyldihydrolipoamide + Thiamine diphosphate -> lipoamide + Hydroxy ethyl Thiamin diphosphate | cytosol | 1.2.4.1 | C0L91_RS04910 and C0L91_RS04915 | -

Genes: C0L91_RS00710, C0L91_RS04910, C0L91_RS04915